Organism: Saccharomyces cerevisiae
Category: Metabolite Pathway / Metabolic

## Summary
The biosynthesis of cardiolipin (CL) begins in the endoplasmic reticulum. Glycerone phosphate interacts with an NADPH resulting in the release of NADP and glycerol 3-phosphate. Glycerol 3-phosphate reacts with glycerol-3-phosphate O-acyltransferase resulting in the release of 1-acyl-sn-glycerol 3-phosphate (lysophosphatidic acid or LysoPA). The resulting compound reacts with an acyl-CoA via lysophosphatidate acyltransferase, resulting in the release of a phosphatidic acid (PA or 1,2-diacyl-sn-glycerol 3-phosphate). Phosphatidic acid is transported to the mitochondrial outer membrane. Once in, it gets transported into the mitochondrial inner membrane. The phosphatidic acid reacts with cytidine triphosphate through a phosphatidate cytidyltransferase resulting in the release of a CDP-diacylglycerol (CDP-DG). The resulting compound reacts with a glycerol 3-phosphate through a CDP-diacylglycerol-glycerol-3-phosphate 3-phosphatidyltransferase resulting in the release of cytidine monophosphate and phosphatidylglycerophosphate (PGP). PGP reacts with phosphatidylglycerophosphatase GEP4 resulting in the release of phosphatidylglycerol (PG). PG reacts with a CDP-DG through a cardiolipin synthase resulting in the release of CL and cytidine monophosphate. Cardiolipin remodelling begins with the removal of an acyl chain to form 1-monolysocardiolipin (1-MLCL) via the lipase Cld1p. This is followed by the enzyme Taz1p transferring an acyl chain from a phospholipid (e.g. phosphatidylcholine) to reform cardiolipin.

## Steps
1. Hydrogen Ion + Glycerone phosphate + NADPH => NADP + Glycerol 3-phosphate
2. (2E)-Hexadecenoyl-CoA + Glycerol 3-phosphate => Coenzyme A + 1-palmitoylglycerol 3-phosphate; enzyme: Glycerol-3-phosphate O-acyltransferase (GPT2, SCT1)
3. Palmityl-CoA + 1-palmitoylglycerol 3-phosphate => Coenzyme A + PA(14:1(9Z)/15:0); enzyme: oleoyl-CoA: lysophosphatidate acyltransferase (LOA1, ALE1, TGL4, SLC1, TGL5)
4. Transport: PA(14:1(9Z)/15:0) [Endoplasmic Reticulum] => PA(14:1(9Z)/15:0) [Mitochondrial Outer Membrane]; transporter: ERMES COMPLEX (MMM1, MDM12, MDM10, MDM34)
5. Transport: PA(14:1(9Z)/15:0) [Mitochondrial Outer Membrane] => PA(14:1(9Z)/15:0) [Inner Membrane]; transporter: Ups1/Mdm35p heterodimer (UPS1, MDM35)
6. Cytidine triphosphate + Hydrogen Ion + PA(14:1(9Z)/15:0) => CDP-DG(14:1(9Z)/15:0) + Pyrophosphate; enzyme: Phosphatidate cytidylyltransferase (CDS1, TAM41); EC 2.7.7.41
7. CDP-DG(14:1(9Z)/15:0) + Glycerol 3-phosphate => Cytidine monophosphate + PGP(16:0/16:0) + Hydrogen Ion; enzyme: CDP-diacylglycerol--glycerol-3-phosphate 3-phosphatidyltransferase (PGS1); EC 2.7.8.5
8. Water + PGP(16:0/16:0) => PG(16:0/16:0) + Phosphate; enzyme: Phosphatidylglycerophosphatase GEP4, mitochondrial (GEP4); EC 3.1.3.27
9. PG(16:0/16:0) + CDP-DG(15:0/16:1(9Z)) => Cytidine monophosphate + Hydrogen Ion + CL(14:1(9Z)/15:0/15:0/16:1(9Z)); enzyme: Cardiolipin synthase (CMP-forming) (CRD1); EC 2.7.8.41
10. CL(14:1(9Z)/15:0/15:0/16:1(9Z)) => CL(14:1(9Z)/15:0/15:0/16:1(9Z)) (the change is not specified)
11. CL(14:1(9Z)/15:0/15:0/16:1(9Z)) => 1-MLCL(0:0/15:0/15:0/16:1(9Z)); enzyme: lipase Cldp1 (CENPK1137D_3078)
12. 1-MLCL(0:0/15:0/15:0/16:1(9Z)) => 2-MLCL(15:0/15:0/16:1(9Z)/0:0)
13. 2-MLCL(15:0/15:0/16:1(9Z)/0:0) => 2-MLCL(15:0/15:0/16:1(9Z)/0:0) (the change is not specified)
14. 2-MLCL(15:0/15:0/16:1(9Z)/0:0) => CL(14:1(9Z)/15:0/15:0/16:1(9Z)); enzyme: transacylase Taz1p (CENPK1137D_1833)

## Proteins
Glycerol-3-phosphate O-acyltransferase 2 (GPT2, P36148); Glycerol-3-phosphate O-acyltransferase 1 (SCT1, P32784); acyl-CoA:lyso-phospholipid acyltransferase (ALE1, Q08548); Probable 1-acyl-sn-glycerol-3-phosphate acyltransferase (SLC1, P33333); Lipase 4 (TGL4, P36165); Lysophosphatidic acid:oleoyl-CoA acyltransferase 1 (LOA1, Q06508); Lipase 5 (TGL5, Q12043); CDP-diacylglycerol--glycerol-3-phosphate 3-phosphatidyltransferase (PGS1, P25578); Phosphatidate cytidylyltransferase, mitochondrial (TAM41, P53230); Phosphatidylglycerophosphatase GEP4, mitochondrial (GEP4, P38812); Protein UPS1, mitochondrial (UPS1, Q05776); Mitochondrial distribution and morphology protein 34 (MDM34, P53083); Phosphatidate cytidylyltransferase (CDS1, P38221); Mitochondrial distribution and morphology protein 35 (MDM35, O60200); Maintenance of mitochondrial morphology protein 1 (MMM1, P41800); Mitochondrial distribution and morphology protein 10 (MDM10, P18409); Mitochondrial distribution and morphology protein 12 (MDM12, Q92328); Cardiolipin synthase (CMP-forming) (CRD1, Q07560); lipase Cldp1 (CENPK1137D_3078, N1P9W4); transacylase Taz1p (CENPK1137D_1833, N1NWI7)

## Metabolites
(2E)-Hexadecenoyl-CoA; 1-MLCL(0:0/15:0/15:0/16:1(9Z)); 1-palmitoylglycerol 3-phosphate; 2-MLCL(15:0/15:0/16:1(9Z)/0:0); CDP-DG(14:1(9Z)/15:0); CDP-DG(15:0/16:1(9Z)); CL(14:1(9Z)/15:0/15:0/16:1(9Z)); Coenzyme A; Cytidine monophosphate; Cytidine triphosphate; Glycerol 3-phosphate; Glycerone phosphate; Hydrogen Ion; NADP; NADPH; PA(14:1(9Z)/15:0); PG(16:0/16:0); PGP(16:0/16:0); Palmityl-CoA; Phosphate; Pyrophosphate; Water

## References
PMID 8196651, PMID 7961476, PMID 15210723, PMID 7476212, PMID 8789261, PMID 9169874, PMID 11544256, PMID 8196765, PMID 24374639, PMID 7608137, PMID 1332308, PMID 8972579, PMID 8203164

Pathway: Cardiolipin Biosynthesis CL(14:1(9Z)/15:0/15:0/16:1(9Z)) (SMP0009849, PW010707)